De Novo Triacylglycerol Biosynthesis TG(20:3(8Z,11Z,14Z)/22:1(13Z)/18:4(6Z,9Z,12Z,15Z)) (SMP0035176, PW036078)

Organism: Homo sapiens
Category: Metabolic

Steps:
1. NADH + Dihydroxyacetone phosphate + Hydrogen Ion => NAD + Glycerol 3-phosphate; enzyme: Glycerol-3-phosphate dehydrogenase [NAD(+)], cytoplasmic (GPD1)
2. Dihomo-gamma-Linolenoyl-CoA + Glycerol 3-phosphate => Coenzyme A + LPA(20:3(8Z,11Z,14Z)/0:0); enzyme: Glycerol-3-phosphate acyltransferase 1, mitochondrial (GPAM)
3. LPA(20:3(8Z,11Z,14Z)/0:0) + Erucoyl-CoA => Coenzyme A + PA(20:3(8Z,11Z,14Z)/22:1(13Z)); enzyme: 1-acyl-sn-glycerol-3-phosphate acyltransferase alpha (AGPAT1)
4. Water + PA(20:3(8Z,11Z,14Z)/22:1(13Z)) => DG(20:3(8Z,11Z,14Z)/22:1(13Z)/0:0) + Phosphate; enzyme: Phosphatidate phosphatase LPIN1 (LPIN1)
5. DG(20:3(8Z,11Z,14Z)/22:1(13Z)/0:0) + Stearidonoyl-CoA => Coenzyme A + TG(20:3(8Z,11Z,14Z)/22:1(13Z)/18:4(6Z,9Z,12Z,15Z)); enzyme: Diacylglycerol O-acyltransferase 1 (DGAT1)

Linked pathways:
Glycolysis via Dihydroxyacetone phosphate

Proteins:
Glycerol-3-phosphate acyltransferase 1, mitochondrial (GPAM, Q9HCL2); Glycerol-3-phosphate dehydrogenase [NAD(+)], cytoplasmic (GPD1, P21695); 1-acyl-sn-glycerol-3-phosphate acyltransferase alpha (AGPAT1, Q99943); Diacylglycerol O-acyltransferase 1 (DGAT1, O75907); Phosphatidate phosphatase LPIN1 (LPIN1, Q14693)

Metabolites:
Coenzyme A; DG(20:3(8Z,11Z,14Z)/22:1(13Z)/0:0); Dihomo-gamma-Linolenoyl-CoA; Dihydroxyacetone phosphate; Erucoyl-CoA; Glycerol 3-phosphate; Hydrogen Ion; LPA(20:3(8Z,11Z,14Z)/0:0); NAD; NADH; PA(20:3(8Z,11Z,14Z)/22:1(13Z)); Phosphate; Stearidonoyl-CoA; TG(20:3(8Z,11Z,14Z)/22:1(13Z)/18:4(6Z,9Z,12Z,15Z)); Water

Description:
A triglyceride (TG, triacylglycerol, TAG, or triacylglyceride) is an ester derived from glycerol and three fatty acids. Triglycerides are the main constituents of body fat in humans and other animals, as well as vegetable fat. They are also present in the blood to enable the bidirectional transference of adipose fat and blood glucose from the liver, and are a major component of human skin oils. (Wikipedia) De novo biosynthesis of triglycerides is also known as the phosphatidic acid pathway, and it is mainly associated with the liver and adipose tissue. All membrane-localized enzymes are coloured dark green in the image. First, dihydroxyacetone phosphate (or glycerone phosphate) from glycolysis is used by the cytosolic enzyme glycerol-3-phosphate dehydrogenase [NAD(+)] to synthesize sn-glycerol 3-phosphate. Second, the mitochondrial outer membrane enzyme glycerol-3-phosphate acyltransferase esterifies an acyl-group to the sn-1 position of sn-glycerol 3-phosphate to form 1-acyl-sn-glycerol 3-phosphate (lysophosphatidic acid or LPA). The next three steps are localized to the endoplasmic reticulum membrane. The enzyme 1-acyl-sn-glycerol-3-phosphate acyltransferase converts LPA into phosphatidic acid (1,2-diacyl-sn-glycerol 3-phosphate) by esterifying an acyl-group to the sn-2 position of the glycerol backbone. Next, magnesium-dependent phosphatidate phosphatase catalyzes the conversion of phosphatidic acid into diacylglycerol. Last, the enzyme diacylglycerol O-acyltransferase synthesizes triacylglycerol from diacylglycerol and a fatty acyl-CoA.

References:
PMID 18238778, PMID 21873652, PMID 16214399, PMID 8944226, PMID 24549054, PMID 7772607, PMID 14702039, PMID 17974005